One subsystem of blankName (saracardoso/Metabolic_Models), a genome-scale metabolic model of Homo sapiens: 29 reactions and 29 genes.

1. MAR04351, EC 5.3.1.6
   ribose-5-phosphate <=> ribulose-5-phosphate  (endoplasmic reticulum)
   Genes: RPIA
   Evidence: PMID 14690456, 14988808, 15234337, 2843500

2. MAR04354, EC 5.4.2.2, 5.4.2.7
   ribose-1-phosphate <=> ribose-5-phosphate  (cytosol)
   Genes: PGM1 or PGM2
   Evidence: PMID 14953458, 3023765, 5769188, 8050998

3. MAR04052, EC 2.7.6.1
   ATP + ribose-5-phosphate => AMP + H+ + PRPP  (cytosol)
   Genes: PRPS2 or PRPS1 or PRPS1L1
   Evidence: PMID 11101685, 7572345

4. MAR04350, EC 2.7.1.15
   ADP + H+ + ribose-5-phosphate <=> ATP + ribose  (cytosol)
   Genes: BABAM2 or RBKS
   Evidence: PMID 13295274, 17618002

5. MAR04841, EC 1.2.1.5
   H+ + NADH + ribose <=> NAD+ + ribitol  (cytosol)
   Genes: ALDH3B1 or ALDH3A1 or ALDH3B2 or ALDH1A3
   Evidence: PMID 15234337

6. MAR04352, EC 5.3.1.6
   ribose-5-phosphate <=> ribulose-5-phosphate  (cytosol)
   Genes: RPIA
   Evidence: PMID 14690456, 14988808, 15234337, 2843500

7. Ribulose 5-Phosphate 3-Epimerase, EC 5.1.3.1
   2 ribulose-5-phosphate <=> 2 D-xylulose-5-phosphate  (cytosol)
   Genes: RPE
   Evidence: PMID 4382012, 13575411

8. MAR04404, EC 2.2.1.1
   D-xylulose-5-phosphate + erythrose-4-phosphate <=> fructose-6-phosphate + GAP  (cytosol)
   Genes: TKTL1 or TKTL2 or TKT
   Evidence: PMID 234468, 2495942, 2843500, 3089282, 5141430, 7115375, 7154948, 9924800

9. MAR04565, EC 2.2.1.2
   GAP + sedoheptulose-7-phosphate <=> erythrose-4-phosphate + fructose-6-phosphate  (cytosol)
   Genes: TALDO1
   Evidence: PMID 8549825

10. MAR04398, EC 4.1.2.4
   2-deoxy-D-ribose-5-phosphate <=> acetaldehyde + GAP  (cytosol)
   Genes: DERA
   Evidence: PMID 4989681, 9226884

11. MAR04501, EC 2.2.1.1
   D-xylulose-5-phosphate + ribose-5-phosphate <=> GAP + sedoheptulose-7-phosphate  (cytosol)
   Genes: TKTL1 or TKTL2 or TKT
   Evidence: PMID 13385248, 2495942

12. MAR04477, EC 5.1.3.1
   D-xylulose-5-phosphate => ribulose-5-phosphate  (cytosol)
   Genes: RPE or RPEL1
   Evidence: PMID 15234337, 234468, 2843500 Closed in the default model.

13. MAR04567, EC 2.7.1.11
   ADP + H+ + sedoheptulose-1,7-bisphosphate => ATP + sedoheptulose-7-phosphate  (cytosol)
   Genes: PFKP or PFKL or PFKM
   Evidence: PMID 4084320, 4272358 Closed in the default model.

14. MAR04568, EC 2.7.1.11
   H+ + sedoheptulose-1,7-bisphosphate + UDP => sedoheptulose-7-phosphate + UTP  (cytosol)
   Genes: PFKP or PFKL or PFKM
   Evidence: PMID 11945275 Closed in the default model.

15. MAR04710, EC 5.4.2.7
   2-deoxy-D-ribose-1-phosphate <=> 2-deoxy-D-ribose-5-phosphate  (cytosol)
   Genes: PGM2 or ST20
   Evidence: PMID 3023765

16. MAR08074, EC 2.7.1.15
   ATP + deoxyribose => 2-deoxy-D-ribose-5-phosphate + ADP + H+  (cytosol)
   Genes: BABAM2 or RBKS Closed in the default model.

17. L-Arabinitol 4-Dehydrogenase, EC 3.1.1.4
   NAD+ + D-Arabitol <=> H+ + L-xylulose + NADH  (cytosol)
   Evidence: PMID 16435225

18. Hydrolysis of Glycylphenylalanine
   H2O + Glycyl-Phenylalanine => glycine + phenylalanine  (cytosol) Closed in the default model.

19. MAR04304, EC 1.1.1.49
   glucose-6-phosphate + NADP+ => glucono-1,5-lactone-6-phosphate + H+ + NADPH  (endoplasmic reticulum)
   Genes: G6PD
   Evidence: PMID 15774558, 16756494, 2753047, 4169027

20. MAR04623, EC 3.1.1.31
   glucono-1,5-lactone-6-phosphate + H2O => 6-phospho-D-gluconate + H+  (endoplasmic reticulum)
   Genes: H6PD or PGLS
   Evidence: PMID 3858849, 3932573, 6852020, 971315 Closed in the default model.

21. MAR04473, EC 1.1.1.44
   6-phospho-D-gluconate + NADP+ => CO2 + NADPH + ribulose-5-phosphate  (endoplasmic reticulum)
   Genes: PGD
   Evidence: PMID 12398160, 1504088, 15558954, 16756494, 2753047, 3943305, 6212636, 7194116, 7225115, 7623792 Closed in the default model.

22. MAR08653, EC 3.1.1.31
   glucono-1,5-lactone-6-phosphate + H+ + NADH <=> glucose-6-phosphate + NAD+  (endoplasmic reticulum)
   Genes: H6PD or PGLS

23. MAR04306, EC 1.1.1.49
   glucono-1,5-lactone-6-phosphate + H+ + NADPH <=> glucose-6-phosphate + NADP+  (cytosol)
   Genes: G6PD
   Evidence: PMID 15774558, 16756494, 2753047, 4169027

24. Glucose 6-Phosphate Dehydrogenase
   3 glucose-6-phosphate + 3 NADP+ => 3 glucono-1,5-lactone-6-phosphate + 3 H+ + 3 NADPH  (cytosol)
   Genes: G6PD
   Evidence: PMID 4382012, 13575411

25. MAR04625, EC 3.1.1.31
   glucono-1,5-lactone-6-phosphate + H2O => 6-phospho-D-gluconate + H+  (cytosol)
   Genes: H6PD or PGLS
   Evidence: PMID 3858849, 3932573, 6852020, 971315 Closed in the default model.

26. MAR04474, EC 1.1.1.44
   6-phospho-D-gluconate + NADP+ => CO2 + NADPH + ribulose-5-phosphate  (cytosol)
   Genes: PGD
   Evidence: PMID 12398160, 1504088, 15558954, 16756494, 2753047, 3943305, 6212636, 7194116, 7225115, 7623792 Closed in the default model.

27. MAR04476, EC 2.3.1.57
   6-phospho-D-gluconate + ADP + H+ <=> ATP + D-gluconic acid  (cytosol)
   Genes: SAT1 or SAT2
   Evidence: PMID 10978316

28. Phosphogluconate Dehydrogenase, EC 1.1.1.44
   3 6-phospho-D-gluconate + 3 NADP+ => 3 CO2 + 3 NADPH + 3 ribulose-5-phosphate  (cytosol)
   Genes: PGD
   Evidence: PMID 4382012, 13575411 Closed in the default model.

29. 6-Phosphogluconolactonase, EC 3.1.1.31
   3 glucono-1,5-lactone-6-phosphate + 3 H2O => 3 6-phospho-D-gluconate + 3 H+  (cytosol)
   Genes: PGLS
   Evidence: PMID 4382012, 13575411

Genes: PRPS2, PRPS1, PRPS1L1, G6PD, BABAM2, RBKS, RPIA, PGM1, PGM2, DERA, TKTL1, TKTL2, TKT, PGD, SAT1, SAT2, RPE, RPEL1, TALDO1, PFKP, PFKL, PFKM, H6PD, PGLS, ST20, ALDH3B1, ALDH3A1, ALDH3B2, ALDH1A3

Subsystem: Pentose phosphate pathway